Glycine, serine, alanine, and threonine metabolism in Helicobacter pylori Hp P 1b
Subsystem of AGORA2 Helicobacter pylori Hp P 1b, a genome-scale metabolic model of Helicobacter pylori Hp P 1b, version 2.01. It holds 15 reactions and 18 genes.
Reactions are grouped by the subsystem they have in other AGORA2 strains.

1. O3-acetyl-L-serine:pyrazole 1-(2-amino-2-carboxyethyl)transferase (ALSPT)
   O-Acetyl-L-serine + Pyrazole <-> Acetate + beta-Pyrazol-1-ylalanine + H+  (cytoplasm)
   Genes: WP_000858349.1

2. L-2-amino-3-oxobutanoate decarboxylation (spontaneous) (AOBUTDs), EC 1.1.1.381
   L-2-amino-3-oxobutanoic acid + H+ -> ammonioacetone + CO2  (cytoplasm)
   Genes: WP_000690604.1 or AYS57_RS04555

3. aspartate kinase, irreversible (ASPKi)
   L-aspartate + ATP -> 4-Phospho-L-aspartate + ADP  (cytoplasm)
   Genes: 992098.3.1507.peg

4. aspartate-semialdehyde dehydrogenase (ASAD), EC 1.2.1.11
   L-Aspartate 4-semialdehyde + NADP+ + phosphate <-> 4-Phospho-L-aspartate + H+ + NADPH  (cytoplasm)
   Genes: 992098.3.1471_2.peg

5. choline dehydrogenase (CHOLD), EC 1.1.1.-, 1.1.1.1
   Choline + NAD+ -> betaine aldehyde + H+ + NADH  (cytoplasm)
   Genes: AYS57_RS06560 or WP_033589455.1 or AYS57_RS00705

6. homoserine dehydrogenase (NADH) (HSDx), EC 1.1.1.3
   L-homoserine + NAD+ <-> L-Aspartate 4-semialdehyde + H+ + NADH  (cytoplasm)
   Genes: 992098.3.1133.peg

7. homoserine dehydrogenase (NADPH) (HSDy), EC 1.1.1.3
   L-homoserine + NADP+ <-> L-Aspartate 4-semialdehyde + H+ + NADPH  (cytoplasm)
   Genes: 992098.3.1133.peg

8. homoserine kinase (HSK), EC 2.7.1.39
   ATP + L-homoserine -> ADP + H+ + O-phosphonato-L-homoserine(2-)  (cytoplasm)
   Genes: 992098.3.661_6.peg

9. Threonine Synthase (THRS), EC 4.2.3.1
   H2O + O-phosphonato-L-homoserine(2-) -> phosphate + L-threonine  (cytoplasm)
   Genes: 992098.3.336.peg

10. O-carbamoyl-L-serine ammonia-lyase (decarboxylating; pyruvate-forming) (OCSERAL)
   H2O + H+ + O-Carbamoyl-L-serine <-> CO2 + 2 Ammonium + Pyruvate  (cytoplasm)
   Genes: WP_000146070.1

11. 3-Phospho-D-glycerateNAD+ 2-oxidoreductase (PGCDr), EC 1.1.1.95
   3-Phospho-D-glycerate + NAD+ <-> 3-phosphonatooxypyruvate(3-) + H+ + NADH  (cytoplasm)
   Genes: 992098.3.334.peg or 992098.3.749.peg

12. Phosphoserine Transaminase (PSERT), EC 2.6.1.52
   3-phosphonatooxypyruvate(3-) + L-glutamate -> 2-Oxoglutarate + O-Phospho-L-serine  (cytoplasm)
   Genes: 992098.3.1041_2.peg

13. Phosphoserine Phosphatase (L-Serine) (PSP_L), EC 3.1.3.3
   H2O + O-Phospho-L-serine -> phosphate + L-serine  (cytoplasm)
   Genes: 992098.3.960_4.peg

14. L-Serine hydro-lyase (adding homocysteine) (CYSTS2)
   Hydrogen sulfide + L-serine -> L-cysteine + H2O  (cytoplasm)
   Genes: AYS57_RS01630

15. Glycine Hydroxymethyltransferase, Reversible (GHMT2r), EC 2.1.2.1
   L-serine + 5,6,7,8-Tetrahydrofolate <-> Glycine + H2O + 5,10-Methylenetetrahydrofolate  (cytoplasm)
   Genes: 992098.3.423.peg

Genes: WP_000858349.1, WP_000690604.1, AYS57_RS04555, 992098.3.1471_2.peg, 992098.3.1507.peg, AYS57_RS06560, WP_033589455.1, AYS57_RS00705, AYS57_RS01630, 992098.3.423.peg, 992098.3.1133.peg, 992098.3.661_6.peg, WP_000146070.1, 992098.3.334.peg, 992098.3.749.peg, 992098.3.1041_2.peg, 992098.3.960_4.peg, 992098.3.336.peg